A KEGG organism pathway
Organism: Aeromonas simiae (Prokaryotes > Bacteria > other Gammaproteobacteria > Aeromonas) (part 5 of 9)
Projected from a reference pathway through KEGG orthologs, so not all of it need apply to this organism.

Reaction sequence 61
2) CDP-diacylglycerol <=> Phosphatidylserine. CDP-diacylglycerol + L-Serine <=> CMP + Phosphatidylserine (R01800, EC 2.7.8.8). Catalysed by CDP-diacylglycerol---serine O-phosphatidyltransferase: pssA (FE240_00665).
3) Phosphatidylserine <=> Phosphatidylethanolamine. Phosphatidylserine <=> Phosphatidylethanolamine + CO2 (R02055, EC 4.1.1.65). Catalysed by phosphatidylserine decarboxylase: psd (FE240_01285).

Reaction sequence 62
1) Carbamoyl phosphate + L-Ornithine <=> L-Citrulline. Carbamoyl phosphate + L-Ornithine <=> Orthophosphate + L-Citrulline (R01398, EC 2.1.3.3). Catalysed by ornithine carbamoyltransferase: FE240_17220, argF (FE240_18505).
2) L-Citrulline + L-Aspartate <=> N-(L-Arginino)succinate. ATP + L-Citrulline + L-Aspartate <=> AMP + Diphosphate + N-(L-Arginino)succinate (R01954, EC 6.3.4.5). Catalysed by argininosuccinate synthase: FE240_17215.
3) N-(L-Arginino)succinate <=> L-Arginine + Fumarate. N-(L-Arginino)succinate <=> Fumarate + L-Arginine (R01086, EC 4.3.2.1). Catalysed by argininosuccinate lyase: argH (FE240_17210).

Reaction sequence 63
1) D-Fructose 6-phosphate <=> D-Mannose 6-phosphate. D-Mannose 6-phosphate <=> D-Fructose 6-phosphate (R00772, EC 5.3.1.8). Catalysed by mannose-6-phosphate isomerase: manA (FE240_04335).
2) D-Mannose 6-phosphate <=> D-Mannose 1-phosphate (R01818, EC 5.4.2.8). Catalysed by phosphomannomutase: FE240_12835.
3) D-Mannose 1-phosphate <=> GDP-mannose. GTP + D-Mannose 1-phosphate <=> Diphosphate + GDP-mannose (R00885, EC 2.7.7.13). Catalysed by mannose-1-phosphate guanylyltransferase: FE240_12840.

Reaction sequence 64
1) L-Serine <=> O-Acetyl-L-serine. L-Serine + Acetyl-CoA <=> O-Acetyl-L-serine + CoA (R00586, EC 2.3.1.30). Catalysed by serine O-acetyltransferase: cysE (FE240_18880).
2) O-Acetyl-L-serine + Hydrogen sulfide <=> L-Cysteine. O-Acetyl-L-serine + Hydrogen sulfide <=> L-Cysteine + Acetate (R00897, EC 2.5.1.47). Catalysed by cysteine synthase: cysK (FE240_04070).

Reaction sequence 65
1) L-Glutamate <=> gamma-L-Glutamyl-L-cysteine. ATP + L-Glutamate + L-Cysteine <=> ADP + Orthophosphate + gamma-L-Glutamyl-L-cysteine (R00894, EC 6.3.2.2). Catalysed by glutamate---cysteine ligase: FE240_01945.
2) gamma-L-Glutamyl-L-cysteine <=> Glutathione. ATP + gamma-L-Glutamyl-L-cysteine + Glycine <=> ADP + Orthophosphate + Glutathione (R00497, EC 6.3.2.3). Catalysed by glutathione synthase: gshB (FE240_13375).

Reaction sequence 66
1) Anthranilate <=> Catechol. Anthranilate + Oxygen + NADH + H+ <=> Catechol + Ammonia + CO2 + NAD+ (R00823, EC 1.14.12.1). Catalysed by anthranilate 1,2-dioxygenase (deaminating, decarboxylating) large subunit: antA (FE240_03450); anthranilate 1,2-dioxygenase (deaminating, decarboxylating) small subunit: antB (FE240_03455); anthranilate 1,2-dioxygenase reductase component: antC (FE240_03460). Alternatively: Anthranilate + Oxygen + NADPH + H+ <=> Catechol + Ammonia + CO2 + NADP+ (R00825, EC 1.14.12.1). Catalysed by anthranilate 1,2-dioxygenase (deaminating, decarboxylating) large subunit: antA; anthranilate 1,2-dioxygenase (deaminating, decarboxylating) small subunit: antB; anthranilate 1,2-dioxygenase reductase component: antC.

Reaction sequence 67
1) Acetyl-CoA <=> Acetyl phosphate. Acetyl-CoA + Orthophosphate <=> CoA + Acetyl phosphate (R00230, EC 2.3.1.8). Catalysed by phosphate acetyltransferase: FE240_02790.
2) Acetyl phosphate <=> Acetate. ATP + Acetate <=> ADP + Acetyl phosphate (R00315, EC 2.7.2.1). Catalysed by acetate kinase: FE240_02795, FE240_03035.

Reaction sequence 68
1) Starch <=> D-Glucose 1-phosphate. Starch + Orthophosphate <=> Amylose + D-Glucose 1-phosphate (R02111, EC 2.4.1.1). Catalysed by glycogen phosphorylase: FE240_08425; 4-alpha-glucanotransferase: malQ (FE240_03700); pullulanase: pulA (FE240_16155).
2) D-Glucose 1-phosphate <=> D-Glucose 6-phosphate (R08639, EC 5.4.2.2). Catalysed by phosphoglucomutase: FE240_05560.

Reaction sequence 69
1) L-Proline <=> (S)-1-Pyrroline-5-carboxylate. L-Proline + Quinone <=> (S)-1-Pyrroline-5-carboxylate + Hydroquinone (R01253, EC 1.5.5.2). Catalysed by RHH-type transcriptional regulator, proline utilization regulon repressor / proline dehydrogenase / delta 1-pyrroline-5-carboxylate dehydrogenase: putA (FE240_15255).
2) (S)-1-Pyrroline-5-carboxylate <=> L-Glutamate 5-semialdehyde. L-Glutamate 5-semialdehyde <=> (S)-1-Pyrroline-5-carboxylate + H2O (R03314). Non-enzymatic.
3) L-Glutamate 5-semialdehyde <=> L-Glutamate. L-Glutamate 5-semialdehyde + NADP+ + H2O <=> L-Glutamate + NADPH + H+ (R13148, EC 1.2.1.88). Catalysed by RHH-type transcriptional regulator, proline utilization regulon repressor / proline dehydrogenase / delta 1-pyrroline-5-carboxylate dehydrogenase: putA.

Reaction sequence 70
1) UDP-glucose <=> UDP-glucuronate. UDP-glucose + H2O + 2 NAD+ <=> UDP-glucuronate + 2 NADH + 2 H+ (R00286, EC 1.1.1.22). Catalysed by UDPglucose 6-dehydrogenase: FE240_09995.
2) UDP-glucuronate <=> UDP-D-galacturonate (R01385, EC 5.1.3.6). Catalysed by UDP-glucuronate 4-epimerase: FE240_03410.

Reaction sequence 71 (genes listed for only part of it)
1) CO2 + D-Ribulose 1,5-bisphosphate <=> 3-Phospho-D-glycerate. Reaction R00024. No gene is listed for this step.
2) 3-Phospho-D-glycerate <=> 3-Phospho-D-glyceroyl phosphate. Reaction R01512 (FE240_13135), as in step 7 of reaction sequence 8.
3) 3-Phospho-D-glyceroyl phosphate <=> D-Glyceraldehyde 3-phosphate. Reaction R01061 (gap, FE240_03725), as in step 6 of reaction sequence 8.
4) D-Glyceraldehyde 3-phosphate <=> Glycerone phosphate. Reaction R01015 (FE240_09440), as in step 5 of reaction sequence 8.
5) D-Glyceraldehyde 3-phosphate + Glycerone phosphate <=> D-Fructose 1,6-bisphosphate. Reaction R01068 (fbaA), as in step 4 of reaction sequence 8.
6) D-Fructose 1,6-bisphosphate <=> D-Fructose 6-phosphate. Reaction R00762 (glpX, FE240_07525), as in step 8 of reaction sequence 20.
7) D-Fructose 6-phosphate + D-Glyceraldehyde 3-phosphate <=> D-Erythrose 4-phosphate + D-Xylulose 5-phosphate. Reaction R01067 (tkt), as in step 1 of reaction sequence 39.
8) D-Erythrose 4-phosphate + Glycerone phosphate <=> Sedoheptulose 1,7-bisphosphate. Sedoheptulose 1,7-bisphosphate <=> Glycerone phosphate + D-Erythrose 4-phosphate (R01829, EC 4.1.2.13). Catalysed by fructose-bisphosphate aldolase, class II: fbaA.
9) From the product of step 7: D-Erythrose 4-phosphate + D-Fructose 6-phosphate <=> Sedoheptulose 7-phosphate + D-Glyceraldehyde 3-phosphate. Reaction R08575 (tal), as in step 2 of reaction sequence 39.
10) From the product of step 8: Sedoheptulose 1,7-bisphosphate <=> Sedoheptulose 7-phosphate. Reaction R01845. No gene is listed for this step.
11) Sedoheptulose 7-phosphate + D-Glyceraldehyde 3-phosphate <=> D-Ribose 5-phosphate + D-Xylulose 5-phosphate. Reaction R01641 (tkt), as in step 3 of reaction sequence 39.
12) D-Ribose 5-phosphate <=> D-Ribulose 5-phosphate. Reaction R01056 (rpiA), as in step 5 of reaction sequence 39.
13) From the product of step 11: D-Xylulose 5-phosphate <=> D-Ribulose 5-phosphate. Reaction R01529 (FE240_02320), as in step 4 of reaction sequence 39.
14) D-Ribulose 5-phosphate <=> D-Ribulose 1,5-bisphosphate. ATP + D-Ribulose 5-phosphate <=> ADP + D-Ribulose 1,5-bisphosphate (R01523, EC 2.7.1.19). Catalysed by phosphoribulokinase: FE240_13205.

Reaction sequence 72 (genes listed for only part of it)
1) Acetyl-CoA <=> Pyruvate. Reaction R01196 (nifJ), as in the alternative to steps 1-3 of reaction sequence 54. Alternatively: Reaction R10866 (nifJ), as in the alternative to steps 1-3 of reaction sequence 54.
2) Pyruvate <=> Phosphoenolpyruvate. ATP + Pyruvate + H2O <=> AMP + Phosphoenolpyruvate + Orthophosphate (R00199, EC 2.7.9.2). Catalysed by pyruvate, water dikinase: ppsA (FE240_07365).
3) Phosphoenolpyruvate <=> Oxaloacetate. Orthophosphate + Oxaloacetate <=> H2O + Phosphoenolpyruvate + CO2 (R00345, EC 4.1.1.31). Catalysed by phosphoenolpyruvate carboxylase: FE240_17240.
4) Oxaloacetate <=> (S)-Malate. Reaction R00342 (mdh), as in step 10 of reaction sequence 4.
5) (S)-Malate <=> Fumarate. Reaction R01082 (FE240_07135, fumC), as in step 9 of reaction sequence 4.
6) Fumarate <=> Succinate. Reaction R02164 (sdhA, FE240_07080, sdhC, sdhD, frdA, FE240_02510, FE240_02505, frdD), as in step 8 of reaction sequence 4.
7) Succinate <=> Succinyl-CoA. Reaction R00405 (sucD, sucC), as in step 7 of reaction sequence 4.
8) Succinyl-CoA <=> 2-Oxoglutarate. Reaction R01197. No gene is listed for this step.
9) 2-Oxoglutarate <=> Isocitrate. Reaction R00267 (FE240_06175), as in step 3 of reaction sequence 4.
10) Isocitrate <=> cis-Aconitate. Reaction R01900 (acnB), as in step 2 of reaction sequence 4.
11) cis-Aconitate <=> Citrate. Reaction R01325 (acnB), as in step 2 of reaction sequence 4.
12) Citrate <=> (3S)-Citryl-CoA. Reaction R01322. No gene is listed for this step.
13) (3S)-Citryl-CoA <=> Oxaloacetate + Acetyl-CoA. Reaction R00354. No gene is listed for this step.

Reaction sequence 73 (genes listed for only part of it)
1) D-Glyceraldehyde 3-phosphate + Pyruvate <=> 1-Deoxy-D-xylulose 5-phosphate. Pyruvate + D-Glyceraldehyde 3-phosphate <=> 1-Deoxy-D-xylulose 5-phosphate + CO2 (R05636, EC 2.2.1.7). Catalysed by 1-deoxy-D-xylulose-5-phosphate synthase: FE240_02835.
2) 1-Deoxy-D-xylulose 5-phosphate <=> 2-C-Methyl-D-erythritol 4-phosphate. 2-C-Methyl-D-erythritol 4-phosphate + NADP+ <=> 1-Deoxy-D-xylulose 5-phosphate + NADPH + H+ (R05688, EC 1.1.1.267). Catalysed by 1-deoxy-D-xylulose-5-phosphate reductoisomerase: ispC (FE240_11695).
3) 2-C-Methyl-D-erythritol 4-phosphate <=> 4-(Cytidine 5'-diphospho)-2-C-methyl-D-erythritol. 2-C-Methyl-D-erythritol 4-phosphate + CTP <=> 4-(Cytidine 5'-diphospho)-2-C-methyl-D-erythritol + Diphosphate (R05633, EC 2.7.7.60). Catalysed by 2-C-methyl-D-erythritol 4-phosphate cytidylyltransferase: ispD (FE240_13845).
4) 4-(Cytidine 5'-diphospho)-2-C-methyl-D-erythritol <=> 2-Phospho-4-(cytidine 5'-diphospho)-2-C-methyl-D-erythritol. 4-(Cytidine 5'-diphospho)-2-C-methyl-D-erythritol + ATP <=> 2-Phospho-4-(cytidine 5'-diphospho)-2-C-methyl-D-erythritol + ADP (R05634, EC 2.7.1.148). Catalysed by 4-diphosphocytidyl-2-C-methyl-D-erythritol kinase: ispE (FE240_13895).
5) 2-Phospho-4-(cytidine 5'-diphospho)-2-C-methyl-D-erythritol <=> 2-C-Methyl-D-erythritol 2,4-cyclodiphosphate. 2-Phospho-4-(cytidine 5'-diphospho)-2-C-methyl-D-erythritol <=> 2-C-Methyl-D-erythritol 2,4-cyclodiphosphate + CMP (R05637, EC 4.6.1.12). Catalysed by 2-C-methyl-D-erythritol 2,4-cyclodiphosphate synthase: ispF (FE240_13840).
6) 2-C-Methyl-D-erythritol 2,4-cyclodiphosphate <=> 1-Hydroxy-2-methyl-2-butenyl 4-diphosphate. 2-C-Methyl-D-erythritol 2,4-cyclodiphosphate + 2 Reduced ferredoxin <=> 1-Hydroxy-2-methyl-2-butenyl 4-diphosphate + H2O + 2 Oxidized ferredoxin (R08689, EC 1.17.7.1). Catalysed by (E)-4-hydroxy-3-methylbut-2-enyl-diphosphate synthase: ispG (FE240_05390). Alternatively: 1-Hydroxy-2-methyl-2-butenyl 4-diphosphate + H2O + Oxidized flavodoxin <=> 2-C-Methyl-D-erythritol 2,4-cyclodiphosphate + Reduced flavodoxin (R10859, EC 1.17.7.3). Catalysed by (E)-4-hydroxy-3-methylbut-2-enyl-diphosphate synthase: ispG.
7) 1-Hydroxy-2-methyl-2-butenyl 4-diphosphate <=> Isopentenyl diphosphate. 1-Hydroxy-2-methyl-2-butenyl 4-diphosphate + 2 Reduced ferredoxin + 2 H+ <=> Isopentenyl diphosphate + 2 Oxidized ferredoxin + H2O (R05884, EC 1.17.7.4). Catalysed by 4-hydroxy-3-methylbut-2-en-1-yl diphosphate reductase: ispH (FE240_15950).
8) Isopentenyl diphosphate <=> Dimethylallyl diphosphate. Reaction R01123. No gene is listed for this step.

Reaction sequence 74 (genes listed for only part of it)
1) Malonyl-[acyl-carrier protein] <=> Malonyl-[acp] methyl ester. S-Adenosyl-L-methionine + Malonyl-[acyl-carrier protein] <=> S-Adenosyl-L-homocysteine + Malonyl-[acp] methyl ester (R09543, EC 2.1.1.197). Catalysed by malonyl-CoA O-methyltransferase: bioC (FE240_12175).
2) Malonyl-[acp] methyl ester <=> 3-Ketoglutaryl-[acp] methyl ester. Malonyl-[acp] methyl ester + Malonyl-[acyl-carrier protein] <=> 3-Ketoglutaryl-[acp] methyl ester + CO2 + Acyl-carrier protein (R10115, EC 2.3.1.179, 2.3.1.41). Catalysed by 3-oxoacyl-[acyl-carrier-protein] synthase I: fabB; 3-oxoacyl-[acyl-carrier-protein] synthase II: fabF.
3) 3-Ketoglutaryl-[acp] methyl ester <=> 3-Hydroxyglutaryl-[acp] methyl ester. 3-Ketoglutaryl-[acp] methyl ester + NADPH + H+ <=> 3-Hydroxyglutaryl-[acp] methyl ester + NADP+ (R10116, EC 1.1.1.100). Catalysed by 3-oxoacyl-[acyl-carrier protein] reductase: FE240_06875, fabG.
4) 3-Hydroxyglutaryl-[acp] methyl ester <=> Enoylglutaryl-[acp] methyl ester. 3-Hydroxyglutaryl-[acp] methyl ester <=> Enoylglutaryl-[acp] methyl ester + H2O (R10117, EC 4.2.1.59). Catalysed by 3-hydroxyacyl-[acyl-carrier-protein] dehydratase: fabZ.
5) Enoylglutaryl-[acp] methyl ester <=> Glutaryl-[acp] methyl ester. Reaction R10118. No gene is listed for this step.
6) Glutaryl-[acp] methyl ester <=> 3-Ketopimeloyl-[acp] methyl ester. Glutaryl-[acp] methyl ester + Malonyl-[acyl-carrier protein] <=> 3-Ketopimeloyl-[acp] methyl ester + CO2 + Acyl-carrier protein (R10119, EC 2.3.1.179, 2.3.1.41). Catalysed by 3-oxoacyl-[acyl-carrier-protein] synthase I: fabB; 3-oxoacyl-[acyl-carrier-protein] synthase II: fabF.
7) 3-Ketopimeloyl-[acp] methyl ester <=> 3-Hydroxypimeloyl-[acp] methyl ester. 3-Ketopimeloyl-[acp] methyl ester + NADPH + H+ <=> 3-Hydroxypimeloyl-[acp] methyl ester + NADP+ (R10120, EC 1.1.1.100). Catalysed by 3-oxoacyl-[acyl-carrier protein] reductase: FE240_06875, fabG.
8) 3-Hydroxypimeloyl-[acp] methyl ester <=> Enoylpimeloyl-[acp] methyl ester. 3-Hydroxypimeloyl-[acp] methyl ester <=> Enoylpimeloyl-[acp] methyl ester + H2O (R10121, EC 4.2.1.59). Catalysed by 3-hydroxyacyl-[acyl-carrier-protein] dehydratase: fabZ.
9) Enoylpimeloyl-[acp] methyl ester <=> Pimeloyl-[acyl-carrier protein] methyl ester. Reaction R10122. No gene is listed for this step.
10) Pimeloyl-[acyl-carrier protein] methyl ester <=> Pimeloyl-[acyl-carrier protein]. Pimeloyl-[acyl-carrier protein] methyl ester + H2O <=> Pimeloyl-[acyl-carrier protein] + Methanol (R09725, EC 3.1.1.85). Catalysed by pimeloyl-[acyl-carrier protein] methyl ester esterase: bioH (FE240_00595).

Reaction sequence 75 (genes listed for only part of it)
1) GTP <=> Formamidopyrimidine nucleoside triphosphate. Reaction R00428 (folE), as in step 1 of reaction sequence 5.
2) Formamidopyrimidine nucleoside triphosphate <=> 2,5-Diaminopyrimidine nucleoside triphosphate. Reaction R05046 (folE), as in step 2 of reaction sequence 5.
3) 2,5-Diaminopyrimidine nucleoside triphosphate <=> 2,5-Diamino-6-(5'-triphosphoryl-3',4'-trihydroxy-2'-oxopentyl)-amino-4-oxopyrimidine. Reaction R05048 (folE), as in step 3 of reaction sequence 5.
4) 2,5-Diamino-6-(5'-triphosphoryl-3',4'-trihydroxy-2'-oxopentyl)-amino-4-oxopyrimidine <=> 7,8-Dihydroneopterin 3'-triphosphate. Reaction R04639 (folE), as in step 4 of reaction sequence 5.
5) 7,8-Dihydroneopterin 3'-triphosphate <=> 6-Carboxy-5,6,7,8-tetrahydropterin. Reaction R09959. No gene is listed for this step.
6) 6-Carboxy-5,6,7,8-tetrahydropterin <=> 7-Carboxy-7-carbaguanine. 6-Carboxy-5,6,7,8-tetrahydropterin <=> 7-Carboxy-7-carbaguanine + Ammonia (R10002, EC 4.3.99.3). Catalysed by 7-carboxy-7-deazaguanine synthase: queE (FE240_10570).
7) 7-Carboxy-7-carbaguanine <=> 7-Cyano-7-carbaguanine. 2 ATP + Ammonia + 7-Carboxy-7-carbaguanine <=> 2 AMP + 2 Diphosphate + 7-Cyano-7-carbaguanine (R09978, EC 6.3.4.20). Catalysed by 7-cyano-7-deazaguanine synthase: queC (FE240_10575).
8) 7-Cyano-7-carbaguanine <=> 7-Aminomethyl-7-carbaguanine. 7-Aminomethyl-7-carbaguanine + 2 NADP+ <=> 7-Cyano-7-carbaguanine + 2 NADPH + 2 H+ (R07605, EC 1.7.1.13). Catalysed by 7-cyano-7-deazaguanine reductase: queF (FE240_12285).

Reaction sequence 76 (genes listed for only part of it)
1) Glycine <=> L-Serine. Reaction R00945 (FE240_04175), as in step 1 of reaction sequence 46.
2) L-Serine <=> Hydroxypyruvate. Reaction R00588. No gene is listed for this step.
3) Hydroxypyruvate <=> D-Glycerate. D-Glycerate + NAD+ <=> Hydroxypyruvate + NADH + H+ (R01388, EC 1.1.1.29). Catalysed by glycerate dehydrogenase: FE240_01480.
4) D-Glycerate <=> 2-Phospho-D-glycerate. D-Glycerate + ATP <=> 2-Phospho-D-glycerate + ADP (R08572, EC 2.7.1.165). Catalysed by glycerate 2-kinase: FE240_15430.
5) 2-Phospho-D-glycerate <=> Phosphoenolpyruvate. Reaction R00658 (FE240_13465), as in step 9 of reaction sequence 8.
6) Phosphoenolpyruvate <=> Oxaloacetate. Reaction R00345 (FE240_17240), as in step 3 of reaction sequence 72.
7) Oxaloacetate <=> (S)-Malate. Reaction R00342 (mdh), as in step 10 of reaction sequence 4.
8) (S)-Malate <=> L-Malyl-CoA. Reaction R01256. No gene is listed for this step.
9) L-Malyl-CoA <=> Glyoxylate. Reaction R00473. No gene is listed for this step.
10) Glyoxylate <=> Glycine. Reaction R00588. No gene is listed for this step.

Reaction sequence 77
1) L-Valine <=> 3-Methyl-2-oxobutanoic acid. Reaction R01214 (FE240_00020), as in step 5 of reaction sequence 7.
2) 3-Methyl-2-oxobutanoic acid <=> 2-Dehydropantoate. 5,10-Methylenetetrahydrofolate + 3-Methyl-2-oxobutanoic acid + H2O <=> Tetrahydrofolate + 2-Dehydropantoate (R01226, EC 2.1.2.11). Catalysed by 3-methyl-2-oxobutanoate hydroxymethyltransferase: panB (FE240_04705).
3) 2-Dehydropantoate <=> (R)-Pantoate. (R)-Pantoate + NADP+ <=> 2-Dehydropantoate + NADPH + H+ (R02472, EC 1.1.1.169). Catalysed by 2-dehydropantoate 2-reductase: FE240_12435.
4) New starting compound: L-Aspartate <=> beta-Alanine. L-Aspartate <=> beta-Alanine + CO2 (R00489, EC 4.1.1.15). Catalysed by glutamate decarboxylase: FE240_02700.
5) (R)-Pantoate + beta-Alanine <=> Pantothenate. ATP + (R)-Pantoate + beta-Alanine <=> AMP + Diphosphate + Pantothenate (R02473, EC 6.3.2.1). Catalysed by pantoate--beta-alanine ligase: panC (FE240_04700).

Reaction sequence 78 (genes listed for only part of it)
1) L-Arginine <=> N2-Succinyl-L-arginine. Succinyl-CoA + L-Arginine <=> CoA + N2-Succinyl-L-arginine (R00832, EC 2.3.1.109). Catalysed by arginine N-succinyltransferase: astA (FE240_02350).
2) N2-Succinyl-L-arginine <=> N2-Succinyl-L-ornithine. N2-Succinyl-L-arginine + 2 H2O <=> N2-Succinyl-L-ornithine + CO2 + 2 Ammonia (R04189, EC 3.5.3.23). Catalysed by succinylarginine dihydrolase: astB (FE240_10980).
3) N2-Succinyl-L-ornithine <=> N-Succinyl-L-glutamate 5-semialdehyde. Reaction R04217. No gene is listed for this step.
4) N-Succinyl-L-glutamate 5-semialdehyde <=> N-Succinyl-L-glutamate. N-Succinyl-L-glutamate 5-semialdehyde + NAD+ + H2O <=> N-Succinyl-L-glutamate + NADH + H+ (R05049, EC 1.2.1.71). Catalysed by succinylglutamic semialdehyde dehydrogenase: astD (FE240_02355).
5) N-Succinyl-L-glutamate <=> L-Glutamate. N-Succinyl-L-glutamate + H2O <=> L-Glutamate + Succinate (R00411, EC 3.5.1.96). Catalysed by succinylglutamate desuccinylase: astE (FE240_05520).

Reaction sequence 79 (genes listed for only part of it)
1) AMP <=> IMP. Reaction R00181. No gene is listed for this step.
2) IMP <=> Inosine. IMP + H2O <=> Inosine + Orthophosphate (R01126, EC 3.1.3.5, 3.1.3.-). Catalysed by 5'-nucleotidase: FE240_08490; 5'-nucleotidase: FE240_07680; 5'/3'-nucleotidase: surE (FE240_13830); 5'-nucleotidase / UDP-sugar diphosphatase: FE240_13310; GMP/IMP 5'-nucleotidase: FE240_16395.
3) From the substrate of step 1: AMP <=> Adenosine. AMP + H2O <=> Adenosine + Orthophosphate (R00183, EC 3.1.3.5). Catalysed by 5'-nucleotidase: FE240_08490; 5'-nucleotidase: FE240_07680; 5'/3'-nucleotidase: surE; 5'-nucleotidase / UDP-sugar diphosphatase: FE240_13310.
4) Adenosine <=> Inosine. Adenosine + H2O <=> Inosine + Ammonia (R01560, EC 3.5.4.4). Catalysed by adenosine deaminase: FE240_16330; purine-nucleoside/S-methyl-5'-thioadenosine phosphorylase / adenosine deaminase: pgeF (FE240_15295).
5) Inosine <=> Hypoxanthine. Inosine + Orthophosphate <=> Hypoxanthine + alpha-D-Ribose 1-phosphate (R01863, EC 2.4.2.1). Catalysed by purine-nucleoside phosphorylase: deoD (FE240_01695); purine-nucleoside/S-methyl-5'-thioadenosine phosphorylase / adenosine deaminase: pgeF; purine/pyrimidine-nucleoside phosphorylase: FE240_08460.
6) Hypoxanthine <=> Xanthine. Reaction R01768 or R01769. No gene is listed for this step.
7) Xanthine <=> Urate. Reaction R02103 or R02107. No gene is listed for this step.

Reaction sequence 80 (genes listed for only part of it)
1) Pyruvate <=> (R)-2-Methylmalate. Reaction R07399. No gene is listed for this step.
2) (R)-2-Methylmalate <=> 2-Methylmaleate. (R)-2-Methylmalate <=> 2-Methylmaleate + H2O (R03896, EC 4.2.1.35). Catalysed by 3-isopropylmalate/(R)-2-methylmalate dehydratase large subunit: leuC; 3-isopropylmalate/(R)-2-methylmalate dehydratase small subunit: leuD.
3) 2-Methylmaleate <=> D-erythro-3-Methylmalate. 2-Methylmaleate + H2O <=> D-erythro-3-Methylmalate (R03898, EC 4.2.1.35). Catalysed by 3-isopropylmalate/(R)-2-methylmalate dehydratase large subunit: leuC; 3-isopropylmalate/(R)-2-methylmalate dehydratase small subunit: leuD.
4) D-erythro-3-Methylmalate <=> 2-Oxobutanoate. 2-Oxobutanoate + CO2 + NADH + H+ <=> D-erythro-3-Methylmalate + NAD+ (R00994, EC 1.1.1.85). Catalysed by 3-isopropylmalate dehydrogenase: leuB.

Reaction sequence 81 (genes listed for only part of it)
1) L-Methionine <=> S-Adenosyl-L-methionine. Orthophosphate + Diphosphate + S-Adenosyl-L-methionine <=> ATP + L-Methionine + H2O (R00177, EC 2.5.1.6). Catalysed by S-adenosylmethionine synthetase: FE240_13355.
2) S-Adenosyl-L-methionine <=> S-Adenosyl-L-homocysteine. Reaction R10404. No gene is listed for this step.
3) S-Adenosyl-L-homocysteine <=> S-Ribosyl-L-homocysteine. S-Adenosyl-L-homocysteine + H2O <=> S-Ribosyl-L-homocysteine + Adenine (R00194, EC 3.2.2.9). Catalysed by adenosylhomocysteine nucleosidase: mtnN (FE240_10850).
4) S-Ribosyl-L-homocysteine <=> L-Homocysteine. S-Ribosyl-L-homocysteine <=> (S)-4,5-Dihydroxypentane-2,3-dione + L-Homocysteine (R01291, EC 4.4.1.21). Catalysed by S-ribosylhomocysteine lyase: luxS (FE240_02240).
5) L-Homocysteine <=> L-Cystathionine. Reaction R10305. No gene is listed for this step.
6) L-Cystathionine <=> L-Cysteine. Reaction R01001. No gene is listed for this step.

Reaction sequence 82 (genes listed for only part of it)
1) D-Glucose 1-phosphate <=> dTDP-glucose. Reaction R02328. No gene is listed for this step.
2) dTDP-glucose <=> dTDP-4-oxo-6-deoxy-D-glucose. dTDP-glucose <=> dTDP-4-oxo-6-deoxy-D-glucose + H2O (R06513, EC 4.2.1.46). Catalysed by dTDP-glucose 4,6-dehydratase: rfbB (FE240_10100).
3) dTDP-4-oxo-6-deoxy-D-glucose <=> dTDP-4-dehydro-beta-L-rhamnose (R06514, EC 5.1.3.13). Catalysed by dTDP-4-dehydrorhamnose 3,5-epimerase: rfbC (FE240_10010).
4) dTDP-4-dehydro-beta-L-rhamnose <=> dTDP-L-rhamnose. dTDP-L-rhamnose + NADP+ <=> dTDP-4-dehydro-beta-L-rhamnose + NADPH + H+ (R02777, EC 1.1.1.133). Catalysed by dTDP-4-dehydrorhamnose reductase: rfbD (FE240_10015).

Reaction sequence 83 (genes listed for only part of it)
1) 5-(2-Hydroxyethyl)-4-methylthiazole <=> 4-Methyl-5-(2-phosphooxyethyl)thiazole. Reaction R04448. No gene is listed for this step.
2) New starting compound: 4-Amino-5-hydroxymethyl-2-methylpyrimidine <=> 4-Amino-2-methyl-5-(phosphooxymethyl)pyrimidine. ATP + 4-Amino-5-hydroxymethyl-2-methylpyrimidine <=> ADP + 4-Amino-2-methyl-5-(phosphooxymethyl)pyrimidine (R03471, EC 2.7.1.49). Catalysed by hydroxymethylpyrimidine kinase / phosphomethylpyrimidine kinase / thiamine-phosphate diphosphorylase: thiE.
3) 4-Amino-2-methyl-5-(phosphooxymethyl)pyrimidine <=> 4-Amino-5-hydroxymethyl-2-methylpyrimidine diphosphate. Reaction R04509 (thiE), as in step 7 of reaction sequence 18.
4) 4-Amino-5-hydroxymethyl-2-methylpyrimidine diphosphate + 4-Methyl-5-(2-phosphooxyethyl)thiazole <=> Thiamin monophosphate. 4-Amino-5-hydroxymethyl-2-methylpyrimidine diphosphate + 4-Methyl-5-(2-phosphooxyethyl)thiazole <=> Diphosphate + Thiamin monophosphate (R03223, EC 2.5.1.3). Catalysed by hydroxymethylpyrimidine kinase / phosphomethylpyrimidine kinase / thiamine-phosphate diphosphorylase: thiE.

Reaction sequence 84 (genes listed for only part of it)
1) UDP-N-acetyl-alpha-D-glucosamine <=> UDP-2-acetamido-2,6-dideoxy-beta-L-arabino-hexos-4-ulose. Reaction R09697 (pseB, FE240_10095), as in step 1 of reaction sequence 27.
2) UDP-2-acetamido-2,6-dideoxy-beta-L-arabino-hexos-4-ulose <=> UDP-4-amino-4,6-dideoxy-N-acetyl-beta-L-altrosamine. Reaction R09825. No gene is listed for this step.
3) UDP-4-amino-4,6-dideoxy-N-acetyl-beta-L-altrosamine <=> UDP-2,4-bis(acetamido)-2,4,6-trideoxy-beta-L-altropyranose. UDP-4-amino-4,6-dideoxy-N-acetyl-beta-L-altrosamine + Acetyl-CoA <=> UDP-2,4-bis(acetamido)-2,4,6-trideoxy-beta-L-altropyranose + CoA (R09842, EC 2.3.1.202). Catalysed by UDP-4-amino-4,6-dideoxy-N-acetyl-beta-L-altrosamine N-acetyltransferase: pseH (FE240_05745).
4) UDP-2,4-bis(acetamido)-2,4,6-trideoxy-beta-L-altropyranose <=> 2,4-Bis(acetamido)-2,4,6-trideoxy-beta-L-altropyranose. Reaction R09834. No gene is listed for this step.
5) 2,4-Bis(acetamido)-2,4,6-trideoxy-beta-L-altropyranose <=> Pseudaminic acid. 2,4-Bis(acetamido)-2,4,6-trideoxy-beta-L-altropyranose + Phosphoenolpyruvate + H2O <=> Pseudaminic acid + Orthophosphate (R09841, EC 2.5.1.97). Catalysed by pseudaminic acid synthase: pseI (FE240_05740).
6) Pseudaminic acid <=> CMP-pseudaminic acid. Reaction R09843. No gene is listed for this step.

Reaction sequence 85 (genes listed for only part of it)
1) Dimethylallyl diphosphate + Isopentenyl diphosphate <=> Geranyl diphosphate. Dimethylallyl diphosphate + Isopentenyl diphosphate <=> Diphosphate + Geranyl diphosphate (R01658, EC 2.5.1.1). Catalysed by farnesyl diphosphate synthase: ispA (FE240_02840).
2) Geranyl diphosphate + Isopentenyl diphosphate <=> trans,trans-Farnesyl diphosphate. Geranyl diphosphate + Isopentenyl diphosphate <=> Diphosphate + trans,trans-Farnesyl diphosphate (R02003, EC 2.5.1.10). Catalysed by farnesyl diphosphate synthase: ispA.
3) trans,trans-Farnesyl diphosphate + Isopentenyl diphosphate <=> Geranylgeranyl diphosphate. Reaction R02061. No gene is listed for this step.

Reaction sequence 86 (genes listed for only part of it)
1) L-Arginine <=> Agmatine. L-Arginine <=> Agmatine + CO2 (R00566, EC 4.1.1.19). Catalysed by arginine decarboxylase: speA (FE240_09785).
2) Agmatine <=> Putrescine. Reaction R01157. No gene is listed for this step.
3) New starting compound: S-Adenosyl-L-methionine <=> S-Adenosylmethioninamine. Reaction R00178. No gene is listed for this step.
4) S-Adenosylmethioninamine + Putrescine <=> Spermidine. S-Adenosylmethioninamine + Putrescine <=> 5'-Methylthioadenosine + Spermidine (R01920, EC 2.5.1.16). Catalysed by spermidine synthase: FE240_00685.

Reaction sequence 87 (genes listed for only part of it)
1) Putrescine <=> gamma-L-Glutamylputrescine. ATP + L-Glutamate + Putrescine <=> ADP + Orthophosphate + gamma-L-Glutamylputrescine (R07414, EC 6.3.1.11). Catalysed by gamma-glutamylputrescine synthase: FE240_03990.
2) gamma-L-Glutamylputrescine <=> gamma-Glutamyl-gamma-aminobutyraldehyde. gamma-L-Glutamylputrescine + H2O + Oxygen <=> gamma-Glutamyl-gamma-aminobutyraldehyde + Ammonia + Hydrogen peroxide (R07415, EC 1.4.3.-). Catalysed by gamma-glutamylputrescine oxidase: FE240_03995, FE240_13125.
3) gamma-Glutamyl-gamma-aminobutyraldehyde <=> 4-(L-gamma-Glutamylamino)butanoate. Reaction R07417 or R07418. No gene is listed for this step.
4) 4-(L-gamma-Glutamylamino)butanoate <=> 4-Aminobutanoate. Reaction R07419. No gene is listed for this step.

Reaction sequence 88 (genes listed for only part of it)
1) beta-D-Glucose 6-phosphate <=> D-Glucono-1,5-lactone 6-phosphate. Reaction R02736. No gene is listed for this step.
2) D-Glucono-1,5-lactone 6-phosphate <=> 6-Phospho-D-gluconate. Reaction R02035. No gene is listed for this step.
3) 6-Phospho-D-gluconate <=> 2-Dehydro-3-deoxy-6-phospho-D-gluconate. 6-Phospho-D-gluconate <=> 2-Dehydro-3-deoxy-6-phospho-D-gluconate + H2O (R02036, EC 4.2.1.12). Catalysed by phosphogluconate dehydratase: FE240_00650.
4) 2-Dehydro-3-deoxy-6-phospho-D-gluconate <=> D-Glyceraldehyde 3-phosphate + Pyruvate (R05605, EC 4.1.2.14). Catalysed by 2-dehydro-3-deoxyphosphogluconate aldolase / (4S)-4-hydroxy-2-oxoglutarate aldolase: FE240_00645.

Reaction sequence 89
1) GMP <=> Guanosine. GMP + H2O <=> Guanosine + Orthophosphate (R01227, EC 3.1.3.5, 3.1.3.-). Catalysed by 5'-nucleotidase: FE240_08490; 5'-nucleotidase: FE240_07680; 5'/3'-nucleotidase: surE; 5'-nucleotidase / UDP-sugar diphosphatase: FE240_13310; GMP/IMP 5'-nucleotidase: FE240_16395.
2) Guanosine <=> Guanine. Guanosine + Orthophosphate <=> Guanine + alpha-D-Ribose 1-phosphate (R02147, EC 2.4.2.1). Catalysed by purine-nucleoside phosphorylase: deoD; purine-nucleoside/S-methyl-5'-thioadenosine phosphorylase / adenosine deaminase: pgeF; purine/pyrimidine-nucleoside phosphorylase: FE240_08460.

The pathway described above: Metabolic pathways - Aeromonas simiae
KEGG pathway asim01100
